D-Glutamine and D-glutamate metabolism in Lactobacillus delbrueckii subsp. delbrueckii
Subsystem of Lactobacillus delbrueckii subsp. delbrueckii strain NBRC 3202 (Tjmoutinho/Lactobacillus), a genome-scale metabolic model of Lactobacillus delbrueckii subsp. delbrueckii. It holds 3 reactions and 3 genes.
The model file names no subsystems; reactions are grouped by the subsystem or pathway that their identifiers have in BiGG, VMH, KEGG or MetaCyc, so a group may be only a fragment of its pathway.

1. glutamate racemase (rxn00193_c), EC 5.1.1.3
   L-Glutamate <=> D-Glutamate  (cytosol)
   Genes: 83684_._12_._peg_._532 or 83684_._12_._peg_._195

2. UDP-N-acetylmuramoyl-L-alanine:D-glutamate ligase(ADP-forming) (rxn02008_c), EC 6.3.2.9
   ATP + D-Glutamate + UDP-N-acetylmuramoyl-L-alanine => ADP + Phosphate + H+ + UDP-N-acetylmuramoyl-L-alanyl-D-glutamate  (cytosol)
   Genes: 83684_._12_._peg_._251

3. UDP-N-acetylmuramate:L-alanine ligase (ADP-forming) (rxn02286_c), EC 6.3.2.8
   ATP + L-Alanine + UDP-MurNAc => ADP + Phosphate + H+ + UDP-N-acetylmuramoyl-L-alanine  (cytosol)

Genes: 83684_._12_._peg_._251, 83684_._12_._peg_._532, 83684_._12_._peg_._195